AGORA2 Staphylococcus aureus subsp aureus CIG1835: Glutathione metabolism
Organism: Staphylococcus aureus subsp aureus CIG1835
6 reactions and 4 genes.

reaction | equation | compartment | EC | gene rule | PMID
5GLUP5T1: (5-Glutamyl)-peptide:amino-acid 5-glutamyltransferase | L-3-Cyanoalanine + L-glutamate + proton <-> gamma-Glutamyl-beta-cyanoalanine + Water | cytosol | 2.3.2.2 | DH60_RS06260 | -
5GLUP5T2: (5-Glutamyl)-peptide:amino-acid 5-glutamyltransferase | L-3-Cyanoalanine + L-glutamate + 2 proton -> gamma-Glutamyl-3-aminopropiononitrile + Carbon dioxide + Water | cytosol | 2.3.2.2 | DH60_RS06260 | -
AMPTASECG: Alanyl Aminopeptidase (Cys-Gly) | L-cysteinylglycine + Water -> L-cysteine + Glycine | cytosol | 3.4.11.1, 3.4.11.2, 3.4.11.23, 3.4.13.-, 3.4.13.18 | DH60_RS15350 or DH60_RS09195 or DH60_RS13250 | -
GLUCYS: Gamma-Glutamylcysteine Synthetase | ATP + L-cysteine + L-glutamate -> ADP + gamma-L-Glutamyl-L-cysteine + proton + hydrogenphosphate | cytosol | 6.3.2.2 | - | -
GTHS: Glutathione Synthetase | ATP + gamma-L-Glutamyl-L-cysteine + Glycine -> ADP + Reduced glutathione + proton + hydrogenphosphate | cytosol | 6.3.2.3 | - | -
GGTA: Gamma-glutamyltransferase | L-cysteinylglycine + L-glutamate -> Reduced glutathione + Water | cytosol | 2.3.2.2 | DH60_RS06260 | -